One subsystem of AGORA2 Clostridium sp Marseille P2538, a genome-scale metabolic model of Clostridium sp Marseille P2538, version 2.01: 9 reactions and 9 genes.

- Citrate <=> cis-Aconitate + H2O in the cytosol. aconitase (half-reaction A, Citrate hydro-lyase) (EC 4.2.1.3), encoded by BN6689_RS19085. MetaNetX MNXR443.
- cis-Aconitate + H2O <=> Isocitrate in the cytosol. aconitase (half-reaction B, Isocitrate hydro-lyase) (EC 4.2.1.3), encoded by BN6689_RS19085. MetaNetX MNXR30609.
- 2-Demethylmenaquinol 8 + Fumarate => 2-Demethylmenaquinone 8 + Succinate in the cytosol. fumarate reductase (EC 1.3.99.1), no gene assigned. MetaNetX MNXR69006.
- ATP + CoA + Succinate <=> ADP + phosphate + Succinyl-CoA in the cytosol. succinyl-CoA synthetase (ADP-forming) (EC 6.2.1.5), encoded by BN6689_RS01430 and BN6689_RS01435. MetaNetX MNXR4958.
- Fumarate + Ubiquinol-8 => Ubiquinone-8 + Succinate in the cytosol. fumarate reductase (EC 1.3.99.1), no gene assigned.
- Fumarate + H2O <=> L-malate in the cytosol. Fumarase (EC 4.2.1.2), encoded by BN6689_RS00380 or BN6689_RS00375. Rhea 12463; KEGG R01082; MetaNetX MNXR99705.
- Citrate + CoA + H+ <=> Acetyl-CoA + H2O + Oxaloacetate in the cytosol. Oxaloacetate synthase, reversible (EC 2.3.3.1, 2.3.3.3, 4.1.3.7), encoded by BN6689_RS00730 or BN6689_RS09120. MetaNetX MNXR1298.
- ATP + Oxaloacetate <=> ADP + CO2 + Phosphoenolpyruvate in the cytosol. phosphoenolpyruvate carboxykinase (EC 4.1.1.49), encoded by BN6689_RS14255. MetaNetX MNXR4383.
- ATP + Bicarbonate + Pyruvate => ADP + H+ + Oxaloacetate + phosphate in the cytosol. pyruvate carboxylase (EC 6.4.1.1), encoded by BN6689_RS07120. MetaNetX MNXR4112.

Genes: BN6689_RS19085, BN6689_RS00380, BN6689_RS00375, BN6689_RS00730, BN6689_RS09120, BN6689_RS07120, BN6689_RS14255, BN6689_RS01430, BN6689_RS01435

Subsystem: Citric acid cycle